Lactobacillus mucosae LM1 (Tjmoutinho/Lactobacillus): Porphyrin and chlorophyll metabolism
Organism: Limosilactobacillus mucosae LM1
27 reactions and 5 genes.
The model file names no subsystems; reactions are grouped by the subsystem or pathway that their identifiers have in BiGG, VMH, KEGG or MetaCyc, so a group may be only a fragment of its pathway.

- 2 H+ + Cobalt-precorrin 8 ⇌ Cobyrinate in the cytosol. precorrin-8X methylmutase (EC 5.4.1.2, 5.4.99.60), encoded by 1130798_._3_._peg_._1276.
- 2 H2O + 2 ATP + 2 L-Glutamine + Cobyrinate ⇌ 2 ADP + 2 Phosphate + 2 L-Glutamate + 2 H+ + Cob(II)yrinate diamide in the cytosol. cobyrinate:L-glutamine amido-ligase (ADP-forming) (EC 6.3.5.11), encoded by 1130798_._3_._peg_._1727.
- ATP + L-Glutamate + tRNA-Glu → PPi + AMP + H+ + L-Glutamyl-tRNA-Glu in the cytosol. L-Glutamate:tRNA(Glu) ligase (AMP-forming) (EC 6.1.1.17, 6.1.1.24), encoded by 1130798_._3_._peg_._1363.
- 4 ADP + 4 Phosphate + 4 L-Glutamate + 4 H+ + Adenosylcobyric acid → 4 H2O + 4 ATP + 4 L-Glutamine + Adenosyl cobyrinate diamide in the cytosol. adenosylcobyric acid synthase (glutamine-hydrolysing) (EC 6.3.5.10), no gene assigned.
- Triphosphate + Adenosyl cobyrinate diamide → ATP + H+ + Cob(I)yrinate diamide in the cytosol. ATP:cob(I)yrinic acid-a,c-diamide Cobeta-adenosyltransferase (EC 2.5.1.17), no gene assigned.
- 3 H+ + Precorrin 8 ⇌ Hydrogenobyrinate in the cytosol. Precorrin 8X 11,12-methylmutase (EC 5.4.1.2, 5.4.99.61), encoded by 1130798_._3_._peg_._1276.
- Nicotinate ribonucleotide + Dimethylbenzimidazole → H+ + Niacin + alpha-Ribazole 5'-phosphate in the cytosol. Nicotinate-nucleotide:dimethylbenzimidazole phospho-D-ribosyltransferase (EC 2.4.2.21), no gene assigned.
- H2O + alpha-Ribazole 5'-phosphate → Phosphate + alpha-Ribazole in the cytosol. alpha-ribazole 5-phosphate phosphatase (EC 3.1.3.73), no gene assigned.
- alpha-Ribazole + Adenosylcobinamide-GDP → H+ + GMP + Calomide in the cytosol. Adenosylcobalamin 5'-phosphate synthase (EC 2.7.8.26), no gene assigned.
- 2 H2O + 4 fe3 → O2 + 4 H+ + 4 Fe2+ in the cytosol. Fe(II):oxygen oxidoreductase (EC 1.16.3.1), no gene assigned.
- Protoporphyrin + Fe2+ ⇌ Heme + 2 H+ in the cytosol. protoheme ferro-lyase (protoporphyrin-forming) (EC 4.99.1.1), encoded by 1130798_._3_._peg_._1634.
- Sirohydrochlorin + Fe2+ → 2 H+ + Siroheme in the cytosol. S-Adenosyl-L-methionine:uroporphyrin-III C-methyltransferase (EC 4.99.1.4), no gene assigned.
- 2 H+ + Cobalt-precorrin 2 → Co2+ + Sirohydrochlorin in the cytosol. sirohydrochlorin cobalt-lyase (EC 4.99.1.3), no gene assigned.
- ATP + H+ + Cobinamide → Triphosphate + Adenosyl cobinamide in the cytosol. ATP:cobinamide Cobeta-adenosyltransferase (EC 2.5.1.17), no gene assigned.
- ATP + Adenosyl cobinamide ⇌ ADP + H+ + Adenosyl cobinamide phosphate in the cytosol. Adenosyl cobinamide kinase (EC 2.7.1.156), encoded by 1130798_._3_._peg_._1192.
- GTP + Adenosyl cobinamide ⇌ GDP + H+ + Adenosyl cobinamide phosphate in the cytosol. rxn04413 (EC 2.7.1.156), encoded by 1130798_._3_._peg_._1192.
- ADP + Phosphate + H+ + Adenosyl cobinamide phosphate → ATP + (R)-1-Aminopropan-2-yl phosphate + Adenosylcobyric acid in the cytosol. adenosylcobyric acid:(R)-1-aminopropan-2-yl phosphate ligase (EC 6.3.1.10), no gene assigned.
- CO2 + (R)-1-Aminopropan-2-yl phosphate → H+ + L-Threonine phosphate in the cytosol. L-threonine-O-3-phosphate carboxy-lyase (EC 4.1.1.81), no gene assigned.
- ADP + H+ + L-Threonine phosphate → ATP + L-Threonine in the cytosol. ATP:L-threonine O-phosphotransferase (EC 2.7.1.-, 2.7.1.177), no gene assigned.
- GTP + Adenosyl cobinamide phosphate → PPi + H+ + Adenosylcobinamide-GDP in the cytosol. Adenosyl cobinamide phosphate guanyltransferase (EC 2.7.7.62), no gene assigned.
- 2 H2O + 2 CO2 + ProtoporphyrinogenIX → O2 + 2 H+ + CoproporphyrinogenIII in the cytosol. Coproporphyrinogen:oxygen oxidoreductase(decarboxylating) (EC 1.3.3.3), no gene assigned.
- 4 CO2 + CoproporphyrinogenIII → 4 H+ + UroporphyrinogenIII in the cytosol. Uroporphyrinogen-III carboxy-lyase (EC 4.1.1.37), no gene assigned.
- 2 S-Adenosyl-L-methionine + UroporphyrinogenIII → 2 S-Adenosyl-homocysteine + H+ + Precorrin 2 in the cytosol. S-Adenosyl-L-methionine:uroporphyrin-III C-methyltransferase (EC 2.1.1.107), no gene assigned.
- S-Adenosyl-homocysteine + H+ + Cobalt-precorrin 5 → S-Adenosyl-L-methionine + Cobalt-precorrin 4 in the cytosol. cobalt-precorrin-4 methyltransferase (EC 2.1.1.133), no gene assigned.
- S-Adenosyl-homocysteine + Cobalt-precorrin 4 → S-Adenosyl-L-methionine + Cobalt-precorrin 3 in the cytosol. precorrin-3B C17-methyltransferase (EC 2.1.1.131), no gene assigned.
- NAD + Precorrin 2 → NADH + 2 H+ + Sirohydrochlorin in the cytosol. S-Adenosyl-L-methionine:uroporphyrin-III C-methyltransferase (EC 1.3.1.76), no gene assigned.
- NADP + Cobalt-precorrin 6B → NADPH + H+ + Cobalt-precorrin 6 in the cytosol. precorrin-6A reductase (EC 1.3.1.54), no gene assigned.

Genes: 1130798_._3_._peg_._1363, 1130798_._3_._peg_._1192, 1130798_._3_._peg_._1276, 1130798_._3_._peg_._1727, 1130798_._3_._peg_._1634